Pentose and glucuronate interconversions in Prevotella intermedia (strain 17)
Subsystem of Path2Models BMID000000142519, a genome-scale metabolic model of Prevotella intermedia (strain 17). It holds 2 reactions and 2 genes.
The model assigns no subsystems; reactions are grouped by the KEGG pathway of their KEGG reaction, so a group may be only a fragment of its pathway. Arrows are two-way because the pipeline did not curate directions.

1. D-Ribulose-5-phosphate 3-epimerase, EC 5.1.3.1
   D-xylulose 5-phosphate(2-) <=> D-ribulose 5-phosphate(2-)  (intracellular)
   Genes: PIN17_A1713
   KEGG R01529

2. UDP-glucose:NAD+ 6-oxidoreductase, EC 1.1.1.22
   H2O + UDP-D-glucose(2-) + 2 NAD(+) <=> 3 H(+) + 2 NADH(2-) + UDP-alpha-D-glucuronate(3-)  (intracellular)
   Genes: PIN17_A1258
   KEGG R00286